# Biosynthesis of secondary metabolites - Mucilaginibacter gossypii (part 3 of 3)
KEGG pathway mgos01110
Organism: Mucilaginibacter gossypii (Prokaryotes > Bacteria > Bacteroidota > Mucilaginibacter)
Derived from the reference map by orthology, which does not show that the pathway is active here.

[Further reactions]
D-Fructose 1,6-bisphosphate <=> Glycerone phosphate + D-Glyceraldehyde 3-phosphate (R01068, EC 4.1.2.13). Catalysed by fructose-bisphosphate aldolase, class I: DIU38_013700; fructose-bisphosphate aldolase, class II: fbaA (DIU38_006960).
D-Glyceraldehyde 3-phosphate <=> Glycerone phosphate (R01015, EC 5.3.1.1). Catalysed by triosephosphate isomerase (TIM): DIU38_013275.
D-Glyceraldehyde 3-phosphate <=> 3-Phospho-D-glyceroyl phosphate. D-Glyceraldehyde 3-phosphate + Orthophosphate + NAD+ <=> 3-Phospho-D-glyceroyl phosphate + NADH + H+ (R01061, EC 1.2.1.12). Catalysed by glyceraldehyde 3-phosphate dehydrogenase (phosphorylating): gap (DIU38_002185), gap (DIU38_020705).
D-Glyceraldehyde 3-phosphate + D-Fructose 6-phosphate <=> D-Erythrose 4-phosphate + D-Xylulose 5-phosphate. D-Fructose 6-phosphate + D-Glyceraldehyde 3-phosphate <=> D-Erythrose 4-phosphate + D-Xylulose 5-phosphate (R01067, EC 2.2.1.1). Catalysed by transketolase: DIU38_006670, DIU38_006675, DIU38_018720, DIU38_018725, tkt (DIU38_028490).
D-Glyceraldehyde 3-phosphate + Sedoheptulose 7-phosphate <=> D-Xylulose 5-phosphate + D-Ribose 5-phosphate. Sedoheptulose 7-phosphate + D-Glyceraldehyde 3-phosphate <=> D-Ribose 5-phosphate + D-Xylulose 5-phosphate (R01641, EC 2.2.1.1). Catalysed by transketolase: DIU38_006670, DIU38_006675, DIU38_018720, DIU38_018725, tkt.
D-Ribose 5-phosphate <=> 5-Phospho-alpha-D-ribose 1-diphosphate. ATP + D-Ribose 5-phosphate <=> AMP + 5-Phospho-alpha-D-ribose 1-diphosphate (R01049, EC 2.7.6.1). Catalysed by ribose-phosphate pyrophosphokinase: DIU38_004435, DIU38_032245.
D-Ribose 5-phosphate <=> D-Ribulose 5-phosphate (R01056, EC 5.3.1.6). Catalysed by ribose 5-phosphate isomerase A: rpiA (DIU38_007620), rpiA (DIU38_028485); ribose 5-phosphate isomerase B: rpiB (DIU38_023425).
D-Glyceraldehyde 3-phosphate + Sedoheptulose 7-phosphate <=> D-Erythrose 4-phosphate + D-Fructose 6-phosphate. Sedoheptulose 7-phosphate + D-Glyceraldehyde 3-phosphate <=> D-Erythrose 4-phosphate + D-Fructose 6-phosphate (R08575, EC 2.2.1.2). Catalysed by transaldolase: tal (DIU38_028480), fsa (DIU38_032725).
D-Fructose 6-phosphate <=> D-Fructose 1,6-bisphosphate. D-Fructose 1,6-bisphosphate + H2O <=> D-Fructose 6-phosphate + Orthophosphate (R00762, EC 3.1.3.11). Catalysed by fructose-1,6-bisphosphatase I: DIU38_001815, DIU38_006600, DIU38_017885.
2-Oxoadipate <=> Glutaryl-CoA. 2-Oxoadipate + CoA + NAD+ <=> Glutaryl-CoA + CO2 + NADH + H+ (R01933, EC 1.2.1.-). Catalysed by dihydrolipoyl dehydrogenase: lpdA; 2-oxoglutarate dehydrogenase E2 component (dihydrolipoamide succinyltransferase): DIU38_007490, odhB.
Deacetylcephalosporin C <=> Cephalosporin C. Cephalosporin C + H2O <=> Deacetylcephalosporin C + Acetate (R03062, EC 3.1.1.41). Catalysed by cephalosporin-C deacetylase: DIU38_019145.
Indole <=> L-Tryptophan. L-Serine + Indole <=> L-Tryptophan + H2O (R00674, EC 4.2.1.20). Catalysed by tryptophan synthase alpha chain: DIU38_003565; tryptophan synthase beta chain: DIU38_003560.
L-Arginine <=> L-Citrulline. L-Arginine + H2O <=> L-Citrulline + Ammonia (R00552, EC 3.5.3.6). Catalysed by arginine deiminase: DIU38_007185.
L-Arginine <=> Agmatine. L-Arginine <=> Agmatine + CO2 (R00566, EC 4.1.1.19). Catalysed by arginine decarboxylase: DIU38_011070.
Agmatine <=> N-Carbamoylputrescine. Agmatine + H2O <=> N-Carbamoylputrescine + Ammonia (R01416, EC 3.5.3.12). Catalysed by agmatine deiminase: DIU38_000745.
Propanoyl-CoA <=> (S)-Methylmalonyl-CoA. ATP + Propanoyl-CoA + HCO3- <=> ADP + Orthophosphate + (S)-Methylmalonyl-CoA (R01859, EC 6.4.1.3). Catalysed by propionyl-CoA carboxylase beta subunit: DIU38_020130.
Prephenate <=> 3-(4-Hydroxyphenyl)pyruvate. Prephenate + NADP+ <=> 3-(4-Hydroxyphenyl)pyruvate + CO2 + NADPH + H+ (R01730, EC 1.3.1.13). Catalysed by prephenate dehydrogenase (NADP+): DIU38_031965.
Isocitrate <=> Oxalosuccinate. Isocitrate + NADP+ <=> Oxalosuccinate + NADPH + H+ (R01899, EC 1.1.1.42). Catalysed by isocitrate dehydrogenase: DIU38_000640.
Oxalosuccinate <=> 2-Oxoglutarate. Oxalosuccinate <=> 2-Oxoglutarate + CO2 (R00268, EC 1.1.1.42). Catalysed by isocitrate dehydrogenase: DIU38_000640.
(S)-Malate <=> Oxaloacetate. (S)-Malate + Quinone <=> Oxaloacetate + Hydroquinone (R00361, EC 1.1.5.4). Catalysed by malate dehydrogenase (quinone): DIU38_010070.
(S)-Malate <=> Fumarate. (S)-Malate <=> Fumarate + H2O (R01082, EC 4.2.1.2). Catalysed by fumarate hydratase, class II: fumC (DIU38_029675).
D-Glucose 1-phosphate <=> alpha-D-Glucose 6-phosphate (R00959, EC 5.4.2.2). Catalysed by phosphoglucomutase: DIU38_011030.
alpha-D-Glucose 6-phosphate <=> beta-D-Glucose 6-phosphate (R02739, EC 5.3.1.9). Catalysed by glucose-6-phosphate isomerase: DIU38_030730.
beta-D-Glucose 6-phosphate <=> D-Glucono-1,5-lactone 6-phosphate. beta-D-Glucose 6-phosphate + NADP+ <=> D-Glucono-1,5-lactone 6-phosphate + NADPH + H+ (R02736, EC 1.1.1.363, 1.1.1.49). Catalysed by glucose-6-phosphate 1-dehydrogenase: zwf (DIU38_028465).
D-Glucono-1,5-lactone 6-phosphate <=> 6-Phospho-D-gluconate. D-Glucono-1,5-lactone 6-phosphate + H2O <=> 6-Phospho-D-gluconate (R02035, EC 3.1.1.31). Catalysed by 6-phosphogluconolactonase: pgl (DIU38_028460); 6-phosphogluconolactonase: DIU38_027265.
6-Phospho-D-gluconate <=> D-Ribulose 5-phosphate. 6-Phospho-D-gluconate + NADP+ <=> D-Ribulose 5-phosphate + CO2 + NADPH + H+ (R01528, EC 1.1.1.44). Catalysed by 6-phosphogluconate dehydrogenase: gndA (DIU38_028470).
6-Phospho-D-gluconate <=> D-Ribulose 5-phosphate. 6-Phospho-D-gluconate + NAD+ <=> D-Ribulose 5-phosphate + CO2 + NADH + H+ (R10221, EC 1.1.1.343). Catalysed by 6-phosphogluconate dehydrogenase: gndA.
beta-D-Glucose 6-phosphate <=> D-Glucono-1,5-lactone 6-phosphate. beta-D-Glucose 6-phosphate + NAD+ <=> D-Glucono-1,5-lactone 6-phosphate + NADH + H+ (R10907, EC 1.1.1.363). Catalysed by glucose-6-phosphate 1-dehydrogenase: zwf.
alpha-D-Glucose 6-phosphate <=> beta-D-Fructose 6-phosphate (R02740, EC 5.3.1.9). Catalysed by glucose-6-phosphate isomerase: DIU38_030730.
alpha-D-Glucose 6-phosphate <=> D-Fructose 6-phosphate (R13199, EC 5.3.1.9). Catalysed by glucose-6-phosphate isomerase: DIU38_030730.
D-Glucose 1-phosphate <=> D-Glucose 6-phosphate (R08639, EC 5.4.2.2). Catalysed by phosphoglucomutase: DIU38_011030.
D-Glucose 6-phosphate <=> D-Glucose. ATP + D-Glucose <=> ADP + D-Glucose 6-phosphate (R00299, EC 2.7.1.2). Catalysed by glucokinase: DIU38_013440, DIU38_023450.
D-Glucono-1,5-lactone <=> D-Gluconic acid. D-Glucono-1,5-lactone + H2O <=> D-Gluconic acid (R01519, EC 3.1.1.17). Catalysed by gluconolactonase: DIU38_007540.
D-Gluconic acid <=> 6-Phospho-D-gluconate. ATP + D-Gluconic acid <=> ADP + 6-Phospho-D-gluconate (R01737, EC 2.7.1.12). Catalysed by gluconokinase: DIU38_001200.
D-Glucose <=> D-Glucono-1,5-lactone. D-Glucose + Ubiquinone <=> D-Glucono-1,5-lactone + Ubiquinol (R06620, EC 1.1.5.2). Catalysed by quinoprotein glucose dehydrogenase: DIU38_012910.
D-Glucose 6-phosphate <=> D-Fructose 6-phosphate (R00771, EC 5.3.1.9). Catalysed by glucose-6-phosphate isomerase: DIU38_030730.
D-Glucose 6-phosphate <=> 1D-myo-Inositol 3-phosphate (R07324, EC 5.5.1.4). Catalysed by myo-inositol-1-phosphate synthase: DIU38_004620.
1D-myo-Inositol 3-phosphate <=> myo-Inositol. 1D-myo-Inositol 3-phosphate + H2O <=> myo-Inositol + Orthophosphate (R01187, EC 3.1.3.25). Catalysed by myo-inositol-1(or 4)-monophosphatase: DIU38_012050.
Starch <=> D-Glucose 1-phosphate. Starch + Orthophosphate <=> Amylose + D-Glucose 1-phosphate (R02111, EC 2.4.1.1). Catalysed by glycogen phosphorylase: glgP (DIU38_008875).
Starch <=> Maltose + Dextrin. Starch <=> Dextrin + Maltose (R02112, EC 3.2.1.1). Catalysed by alpha-amylase: DIU38_024080.
Maltodextrin <=> Maltose. Maltodextrin + H2O <=> Maltose (R11262, EC 3.2.1.1). Catalysed by alpha-amylase: DIU38_024080.
alpha,alpha-Trehalose <=> D-Glucose. alpha,alpha-Trehalose + H2O <=> 2 D-Glucose (R00010, EC 3.2.1.28). Catalysed by alpha,alpha-trehalase: treF (DIU38_010980).
L-Homoserine <=> O-Succinyl-L-homoserine. Succinyl-CoA + L-Homoserine <=> CoA + O-Succinyl-L-homoserine (R01777, EC 2.3.1.46). Catalysed by homoserine O-acetyltransferase/O-succinyltransferase: metX (DIU38_010660).
O-Succinyl-L-homoserine <=> Succinate + L-Cystathionine. O-Succinyl-L-homoserine + L-Cysteine <=> L-Cystathionine + Succinate (R03260, EC 2.5.1.48). Catalysed by cystathionine gamma-synthase: DIU38_010645.
Succinate <=> Succinyl-CoA. ATP + Succinate + CoA <=> ADP + Orthophosphate + Succinyl-CoA (R00405, EC 6.2.1.5). Catalysed by succinyl-CoA synthetase alpha subunit: sucD (DIU38_020075); succinyl-CoA synthetase beta subunit: sucC (DIU38_017570).
Succinate <=> Fumarate. Quinone + Succinate <=> Hydroquinone + Fumarate (R02164, EC 1.3.5.1). Catalysed by succinate dehydrogenase flavoprotein subunit: DIU38_029750; succinate dehydrogenase iron-sulfur subunit: DIU38_029755; succinate dehydrogenase cytochrome b subunit: DIU38_029745.
L-Threonine <=> Glycine. L-Threonine <=> Glycine + Acetaldehyde (R00751, EC 4.1.2.48). Catalysed by threonine aldolase: DIU38_013085.
(3R,2'S)-Myxol 2'-alpha-L-fucoside <=> (3S,2'S)-4-Ketomyxol 2'-alpha-L-fucoside. (3R,2'S)-Myxol 2'-alpha-L-fucoside + 2 Reduced acceptor + 2 Oxygen <=> (3S,2'S)-4-Ketomyxol 2'-alpha-L-fucoside + 2 Acceptor + 3 H2O (R07557, EC 1.14.99.64). Catalysed by beta-carotene/zeaxanthin 4-ketolase: DIU38_032765.
Links Echinenone and 3'-Hydroxyechinenone. Echinenone + 2 Reduced ferredoxin + H+ + Oxygen <=> 3'-Hydroxyechinenone + 2 Oxidized ferredoxin + H2O (R07561, EC 1.14.15.24). Catalysed by beta-carotene 3-hydroxylase: DIU38_030940.
Links 3'-Hydroxyechinenone and Phoenicoxanthin. 3'-Hydroxyechinenone + 2 Reduced acceptor + 2 Oxygen <=> Phoenicoxanthin + 2 Acceptor + 3 H2O (R07566, EC 1.14.99.64). Catalysed by beta-carotene/zeaxanthin 4-ketolase: DIU38_032765.
Links 3'-Hydroxyechinenone and Adonixanthin. 3'-Hydroxyechinenone + 2 Reduced ferredoxin + H+ + Oxygen <=> Adonixanthin + 2 Oxidized ferredoxin + H2O (R07569, EC 1.14.15.24). Catalysed by beta-carotene 3-hydroxylase: DIU38_030940.
Adonixanthin <=> Astaxanthin. Adonixanthin + 2 Reduced acceptor + 2 Oxygen <=> Astaxanthin + 2 Acceptor + 3 H2O (R07573, EC 1.14.99.64). Catalysed by beta-carotene/zeaxanthin 4-ketolase: DIU38_032765.
Echinenone <=> 3-Hydroxyechinenone. Echinenone + 2 Reduced ferredoxin + H+ + Oxygen <=> 3-Hydroxyechinenone + 2 Oxidized ferredoxin + H2O (R07562, EC 1.14.15.24). Catalysed by beta-carotene 3-hydroxylase: DIU38_030940.
3-Hydroxyechinenone <=> Phoenicoxanthin. 3-Hydroxyechinenone + 2 Reduced acceptor + 2 Oxygen <=> Phoenicoxanthin + 2 Acceptor + 3 H2O (R07567, EC 1.14.99.63). Catalysed by beta-carotene/zeaxanthin 4-ketolase: DIU38_032765.
3-Hydroxyechinenone <=> Adonixanthin. 3-Hydroxyechinenone + 2 Reduced ferredoxin + H+ + Oxygen <=> Adonixanthin + 2 Oxidized ferredoxin + H2O (R07570, EC 1.14.15.24). Catalysed by beta-carotene 3-hydroxylase: DIU38_030940.
Zeaxanthin <=> Adonixanthin. Zeaxanthin + 2 Reduced acceptor + 2 Oxygen <=> Adonixanthin + 2 Acceptor + 3 H2O (R07571, EC 1.14.99.64). Catalysed by beta-carotene/zeaxanthin 4-ketolase: DIU38_032765.
Links beta-Cryptoxanthin and 3'-Hydroxyechinenone. beta-Cryptoxanthin + 2 Reduced acceptor + 2 Oxygen <=> 3'-Hydroxyechinenone + 2 Acceptor + 3 H2O (R07564, EC 1.14.99.63). Catalysed by beta-carotene/zeaxanthin 4-ketolase: DIU38_032765.
beta-Cryptoxanthin <=> 3-Hydroxyechinenone. beta-Cryptoxanthin + 2 Reduced acceptor + 2 Oxygen <=> 3-Hydroxyechinenone + 2 Acceptor + 3 H2O (R07565, EC 1.14.99.64). Catalysed by beta-carotene/zeaxanthin 4-ketolase: DIU38_032765.
Penicillin <=> 6-Aminopenicillanate. Penicillin + H2O <=> Carboxylate + 6-Aminopenicillanate (R02170, EC 3.5.1.11). Catalysed by penicillin G amidase: DIU38_017540.
Fe-coproporphyrin III <=> Coproporphyrin III. Fe-coproporphyrin III + 2 H+ <=> Coproporphyrin III + Fe2+ (R11329, EC 4.99.1.9). Catalysed by protoporphyrin/coproporphyrin ferrochelatase: DIU38_032760.
Aminofructose 6-phosphate <=> Iminoerythrose 4-phosphate. Aminofructose 6-phosphate + D-Ribose 5-phosphate <=> Iminoerythrose 4-phosphate + Sedoheptulose 7-phosphate (R06590, EC 2.2.1.1). Catalysed by transketolase: DIU38_006670, DIU38_006675, DIU38_018720, DIU38_018725, tkt.
4,4'-Diaponeurosporene <=> 4,4'-Diaponeurosporenic acid. 4,4'-Diaponeurosporene + 3 Reduced acceptor + 3 Oxygen <=> 4,4'-Diaponeurosporenic acid + 3 Acceptor + 4 H2O (R07654). Catalysed by diapolycopene oxygenase: crtI (DIU38_019705).
4,4'-Diapolycopene <=> 4,4'-Diapolycopenedial. 4,4'-Diapolycopene + 4 Reduced acceptor + 4 Oxygen <=> 4,4'-Diapolycopenedial + 4 Acceptor + 6 H2O (R09671, EC 1.14.99.44). Catalysed by diapolycopene oxygenase: crtI.
AMP <=> ADP. ATP + AMP <=> 2 ADP (R00127, EC 2.7.4.3). Catalysed by adenylate kinase: DIU38_020950.
IMP <=> 1-(5'-Phosphoribosyl)-5-formamido-4-imidazolecarboxamide. IMP + H2O <=> 1-(5'-Phosphoribosyl)-5-formamido-4-imidazolecarboxamide (R01127, EC 3.5.4.10). Catalysed by phosphoribosylaminoimidazolecarboxamide formyltransferase / IMP cyclohydrolase: purH (DIU38_032635).
IMP <=> Xanthosine 5'-phosphate. IMP + NAD+ + H2O <=> Xanthosine 5'-phosphate + NADH + H+ (R01130, EC 1.1.1.205). Catalysed by IMP dehydrogenase: guaB (DIU38_010305).
Xanthosine 5'-phosphate <=> Xanthine. Xanthosine 5'-phosphate + Diphosphate <=> Xanthine + 5-Phospho-alpha-D-ribose 1-diphosphate (R02142, EC 2.4.2.8). Catalysed by hypoxanthine phosphoribosyltransferase: hpt (DIU38_026330).
Xanthosine 5'-phosphate <=> Xanthosine. Xanthosine 5'-phosphate + H2O <=> Xanthosine + Orthophosphate (R02719, EC 3.1.3.5). Catalysed by 5'-nucleotidase: DIU38_019155; 5'-nucleotidase: DIU38_010255, DIU38_016460; 5'/3'-nucleotidase: surE (DIU38_027480).
Xanthosine <=> Xanthine. Xanthosine + Orthophosphate <=> Xanthine + alpha-D-Ribose 1-phosphate (R02297, EC 2.4.2.1). Catalysed by purine-nucleoside phosphorylase: DIU38_019970; purine/pyrimidine-nucleoside phosphorylase: DIU38_005365.
L-Asparagine <=> L-Aspartate. L-Asparagine + H2O <=> L-Aspartate + Ammonia (R00485, EC 3.5.1.1). Catalysed by L-asparaginase: DIU38_022150; L-asparaginase / beta-aspartyl-peptidase: DIU38_022420.
Sulfate <=> Adenylyl sulfate. ATP + Sulfate <=> Diphosphate + Adenylyl sulfate (R00529, EC 2.7.7.4). Catalysed by sulfate adenylyltransferase subunit 1: cysN (DIU38_000480); sulfate adenylyltransferase subunit 2: cysD (DIU38_000485).
L-Asparagine <=> L-Aspartate. ATP + L-Aspartate + L-Glutamine + H2O <=> AMP + Diphosphate + L-Asparagine + L-Glutamate (R00578, EC 6.3.5.4). Catalysed by asparagine synthase (glutamine-hydrolysing): asnB (DIU38_006510), asnB (DIU38_020735).
N-Acetylornithine <=> L-Ornithine. N-Acetylornithine + H2O <=> Acetate + L-Ornithine (R00669, EC 3.5.1.16). Catalysed by acetylornithine deacetylase: DIU38_011250.
Ethanol <=> Acetaldehyde. Ethanol + NADP+ <=> Acetaldehyde + NADPH + H+ (R00746, EC 1.1.1.2). Catalysed by alcohol dehydrogenase (NADP+): DIU38_003445; alcohol dehydrogenase (NADP+): DIU38_015105, DIU38_016700, DIU38_027590.
Ethanol <=> Acetaldehyde. Ethanol + NAD+ <=> Acetaldehyde + NADH + H+ (R00754, EC 1.1.1.1). Catalysed by alcohol dehydrogenase, propanol-preferring: adhP (DIU38_002610), DIU38_008550.
5-Phosphoribosylamine <=> 5-Phospho-alpha-D-ribose 1-diphosphate. 5-Phosphoribosylamine + Diphosphate + L-Glutamate <=> L-Glutamine + 5-Phospho-alpha-D-ribose 1-diphosphate + H2O (R01072, EC 2.4.2.14). Catalysed by amidophosphoribosyltransferase: DIU38_018490.
L-Leucine <=> 4-Methyl-2-oxopentanoate. L-Leucine + H2O + NAD+ <=> 4-Methyl-2-oxopentanoate + Ammonia + NADH + H+ (R01088, EC 1.4.1.9). Catalysed by leucine dehydrogenase: DIU38_001470.
L-Leucine <=> 4-Methyl-2-oxopentanoate. L-Leucine + 2-Oxoglutarate <=> 4-Methyl-2-oxopentanoate + L-Glutamate (R01090, EC 2.6.1.42). Catalysed by branched-chain amino acid aminotransferase: DIU38_001225, DIU38_029380.
alpha-D-Glucose <=> beta-D-Glucose (R01602, EC 5.1.3.3). Catalysed by aldose 1-epimerase: DIU38_004775, DIU38_019245, DIU38_032730.
beta-D-Glucose <=> beta-D-Glucose 6-phosphate. ATP + beta-D-Glucose <=> ADP + beta-D-Glucose 6-phosphate (R01600, EC 2.7.1.2). Catalysed by glucokinase: DIU38_013440, DIU38_023450.
beta-D-Glucose <=> beta-D-Glucose 6-phosphate. Polyphosphate + beta-D-Glucose <=> Polyphosphate + beta-D-Glucose 6-phosphate (R02187, EC 2.7.1.63). Catalysed by polyphosphate glucokinase: DIU38_028495.
Apo-[acyl-carrier protein] <=> Acyl-carrier protein. CoA + Apo-[acyl-carrier protein] <=> Adenosine 3',5'-bisphosphate + Acyl-carrier protein (R01625, EC 2.7.8.7). Catalysed by holo-[acyl-carrier protein] synthase: acpS (DIU38_025935).
alpha-D-Glucose <=> alpha-D-Glucose 6-phosphate. ATP + alpha-D-Glucose <=> ADP + alpha-D-Glucose 6-phosphate (R01786, EC 2.7.1.2). Catalysed by glucokinase: DIU38_013440, DIU38_023450.
alpha-D-Glucose <=> alpha-D-Glucose 6-phosphate. Polyphosphate + alpha-D-Glucose <=> Polyphosphate + alpha-D-Glucose 6-phosphate (R02189, EC 2.7.1.63). Catalysed by polyphosphate glucokinase: DIU38_028495.
N-Acetylornithine <=> N-Acetyl-L-glutamate 5-semialdehyde. N-Acetylornithine + 2-Oxoglutarate <=> N-Acetyl-L-glutamate 5-semialdehyde + L-Glutamate (R02283, EC 2.6.1.11). Catalysed by acetylornithine/N-succinyldiaminopimelate aminotransferase: DIU38_007345.
Bilirubin beta-diglucuronide <=> D-Urobilinogen. Bilirubin beta-diglucuronide + 2 H2O + 3 Reduced acceptor <=> D-Urobilinogen + 2 D-Glucuronate + 3 Acceptor (R04979, EC 3.2.1.31). Catalysed by beta-glucuronidase: DIU38_004280.
Prunasin <=> Mandelonitrile. Prunasin + H2O <=> Mandelonitrile + D-Glucose (R02558, EC 3.2.1.21). Catalysed by beta-glucosidase: DIU38_002735, DIU38_004925, DIU38_006995, bglX, DIU38_018320, DIU38_024820, DIU38_024825; beta-glucosidase: DIU38_011510.
Prunasin <=> Amygdalin. Prunasin + D-Glucose <=> Amygdalin + H2O (R02985, EC 3.2.1.21). Catalysed by beta-glucosidase: DIU38_002735, DIU38_004925, DIU38_006995, bglX, DIU38_018320, DIU38_024820, DIU38_024825; beta-glucosidase: DIU38_011510.
5-Phosphoribosylamine <=> 5'-Phosphoribosylglycinamide. ATP + 5-Phosphoribosylamine + Glycine <=> ADP + Orthophosphate + 5'-Phosphoribosylglycinamide (R04144, EC 6.3.4.13). Catalysed by phosphoribosylamine---glycine ligase: purD (DIU38_032460).
5'-Phosphoribosylglycinamide <=> 5'-Phosphoribosyl-N-formylglycinamide. 10-Formyltetrahydrofolate + 5'-Phosphoribosylglycinamide <=> Tetrahydrofolate + 5'-Phosphoribosyl-N-formylglycinamide (R04325, EC 2.1.2.2). Catalysed by phosphoribosylglycinamide formyltransferase 1: purN (DIU38_032645).
5'-Phosphoribosyl-N-formylglycinamide <=> 2-(Formamido)-N1-(5'-phosphoribosyl)acetamidine. ATP + 5'-Phosphoribosyl-N-formylglycinamide + L-Glutamine + H2O <=> ADP + Orthophosphate + 2-(Formamido)-N1-(5'-phosphoribosyl)acetamidine + L-Glutamate (R04463, EC 6.3.5.3). Catalysed by phosphoribosylformylglycinamidine synthase subunit PurS: purS (DIU38_005120); phosphoribosylformylglycinamidine synthase subunit PurQ / glutaminase: purQ; phosphoribosylformylglycinamidine synthase subunit PurL: purL (DIU38_003800).
2-(Formamido)-N1-(5'-phosphoribosyl)acetamidine <=> Aminoimidazole ribotide. ATP + 2-(Formamido)-N1-(5'-phosphoribosyl)acetamidine <=> ADP + Orthophosphate + Aminoimidazole ribotide (R04208, EC 6.3.3.1). Catalysed by phosphoribosylformylglycinamidine cyclo-ligase: DIU38_003705.
Aminoimidazole ribotide <=> 5-Carboxyamino-1-(5-phospho-D-ribosyl)imidazole. ATP + Aminoimidazole ribotide + HCO3- <=> ADP + Orthophosphate + 5-Carboxyamino-1-(5-phospho-D-ribosyl)imidazole (R07404, EC 6.3.4.18). Catalysed by 5-(carboxyamino)imidazole ribonucleotide synthase: DIU38_013155.
5-Carboxyamino-1-(5-phospho-D-ribosyl)imidazole <=> 1-(5-Phospho-D-ribosyl)-5-amino-4-imidazolecarboxylate (R07405, EC 5.4.99.18). Catalysed by 5-(carboxyamino)imidazole ribonucleotide mutase: purE (DIU38_013165).
1-(5-Phospho-D-ribosyl)-5-amino-4-imidazolecarboxylate <=> 1-(5'-Phosphoribosyl)-5-amino-4-(N-succinocarboxamide)-imidazole. ATP + 1-(5-Phospho-D-ribosyl)-5-amino-4-imidazolecarboxylate + L-Aspartate <=> ADP + Orthophosphate + 1-(5'-Phosphoribosyl)-5-amino-4-(N-succinocarboxamide)-imidazole (R04591, EC 6.3.2.6). Catalysed by phosphoribosylaminoimidazole-succinocarboxamide synthase: DIU38_007455.
1-(5'-Phosphoribosyl)-5-amino-4-(N-succinocarboxamide)-imidazole <=> 1-(5'-Phosphoribosyl)-5-amino-4-imidazolecarboxamide. 1-(5'-Phosphoribosyl)-5-amino-4-(N-succinocarboxamide)-imidazole <=> Fumarate + 1-(5'-Phosphoribosyl)-5-amino-4-imidazolecarboxamide (R04559, EC 4.3.2.2). Catalysed by adenylosuccinate lyase: purB (DIU38_012035).
1-(5'-Phosphoribosyl)-5-amino-4-imidazolecarboxamide <=> 1-(5'-Phosphoribosyl)-5-formamido-4-imidazolecarboxamide. 10-Formyltetrahydrofolate + 1-(5'-Phosphoribosyl)-5-amino-4-imidazolecarboxamide <=> Tetrahydrofolate + 1-(5'-Phosphoribosyl)-5-formamido-4-imidazolecarboxamide (R04560, EC 2.1.2.3). Catalysed by phosphoribosylaminoimidazolecarboxamide formyltransferase / IMP cyclohydrolase: purH.
Lathosterol <=> 7-Dehydrocholesterol. Lathosterol + 2 Ferrocytochrome b5 + Oxygen + 2 H+ <=> 7-Dehydrocholesterol + 2 Ferricytochrome b5 + 2 H2O (R07215, EC 1.14.19.20). Catalysed by Delta7-sterol 5-desaturase: DIU38_021715.
(2E,6E)-Farnesol <=> 2-trans,6-trans-Farnesal. (2E,6E)-Farnesol + NAD+ <=> 2-trans,6-trans-Farnesal + NADH + H+ (R10412, EC 1.1.1.354). Catalysed by NAD+-dependent farnesol dehydrogenase: DIU38_028775.
UDP-glucose <=> Amylose. UDP-glucose + Amylose <=> UDP + Amylose (R00292, EC 2.4.1.11). Catalysed by glycogen synthase: DIU38_012935.
D-Fructose <=> D-Fructose 6-phosphate. ATP + D-Fructose <=> ADP + D-Fructose 6-phosphate (R00760, EC 2.7.1.4). Catalysed by fructokinase: DIU38_030120, DIU38_031005.
Sucrose <=> D-Fructose. Sucrose + H2O <=> D-Fructose + D-Glucose (R00801, EC 3.2.1.20). Catalysed by alpha-glucosidase: DIU38_002710, DIU38_017475, DIU38_019580, DIU38_020095, DIU38_020100, DIU38_030345.
UDP-glucose <=> alpha,alpha'-Trehalose 6-phosphate. UDP-glucose + alpha-D-Glucose 6-phosphate <=> UDP + alpha,alpha'-Trehalose 6-phosphate (R02737, EC 2.4.1.15). Catalysed by trehalose 6-phosphate synthase/phosphatase: DIU38_010610.
alpha,alpha'-Trehalose 6-phosphate <=> alpha,alpha-Trehalose. alpha,alpha'-Trehalose 6-phosphate + H2O <=> alpha,alpha-Trehalose + Orthophosphate (R02778, EC 3.1.3.12). Catalysed by trehalose 6-phosphate synthase/phosphatase: DIU38_010610.
(S)-3-Methyl-2-oxopentanoic acid + Enzyme N6-(lipoyl)lysine <=> [Dihydrolipoyllysine-residue (2-methylpropanoyl)transferase] S-(2-methylbutanoyl)dihydrolipoyllysine + CO2 (R04225, EC 1.2.4.4). Catalysed by 2-oxoisovalerate dehydrogenase E1 component: DIU38_029040.
Prephytoene diphosphate <=> all-trans-Phytoene + Diphosphate (R07270, EC 2.5.1.32). Catalysed by 15-cis-phytoene synthase: DIU38_000215, DIU38_008630.
Episterol + 2 Ferrocytochrome b5 + Oxygen + 2 H+ <=> 5,7,24(28)-Ergostatrienol + 2 Ferricytochrome b5 + 2 H2O (R07505). Catalysed by Delta7-sterol 5-desaturase: DIU38_021715.
Enzyme N6-(dihydrolipoyl)lysine + NAD+ <=> Enzyme N6-(lipoyl)lysine + NADH + H+ (R07618, EC 1.8.1.4). Catalysed by dihydrolipoyl dehydrogenase: lpdA.

[Other genes on the map]
plsX (DIU38_023400): phosphate acyltransferase PlsX [K03621; EC 2.3.1.274]
DIU38_000750: carbon-nitrogen hydrolase [K12251; EC 3.5.1.53]
DIU38_012860: VCBS repeat-containing protein [K21162]
DIU38_022070: VCBS repeat-containing protein [K21162]

[Modules complete in this genome]
Valine/isoleucine biosynthesis, pyruvate => valine / 2-oxobutanoate => isoleucine (M00019)
Tryptophan biosynthesis, chorismate => tryptophan (M00023)
C10-C20 isoprenoid biosynthesis, bacteria (M00364)
Histidine biosynthesis, PRPP => histidine (M00026)
Pantothenate biosynthesis, valine/L-aspartate => pantothenate (M00119)
Threonine biosynthesis, aspartate => homoserine => threonine (M00018)
Heme biosynthesis, plants and bacteria, glutamate => heme (M00121)
C5 isoprenoid biosynthesis, non-mevalonate pathway (M00096)
Lycopene biosynthesis, geranylgeranyl-PP => lycopene (M00097)
Leucine biosynthesis, 2-oxoisovalerate => 2-oxoisocaproate (M00432)
dTDP-L-Rha biosynthesis, Glc-1P => dTDP-L-Rha (M00793)
Astaxanthin biosynthesis, beta-carotene => astaxanthin (M01044)
